Cardiolipin Biosynthesis CL(10:0/11:0/i-13:0/i-21:0) (SMP0176283, PW177975)

Organism: Homo sapiens
Category: Metabolic

Summary:
Cardiolipin (CL) is an important component of the inner mitochondrial membrane where it constitutes about 20% of the total lipid composition. It is essential for the optimal function of numerous enzymes that are involved in mitochondrial energy metabolism (Wikipedia). Cardiolipin biosynthesis occurs mainly in the mitochondria, but there also exists an alternative synthesis route for CDP-diacylglycerol that takes place in the endoplasmic reticulum. This second route may supplement this pathway. All membrane-localized enzymes are coloured dark green in the image. First, dihydroxyacetone phosphate (or glycerone phosphate) from glycolysis is used by the cytosolic enzyme glycerol-3-phosphate dehydrogenase [NAD(+)] to synthesize sn-glycerol 3-phosphate. Second, the mitochondrial outer membrane enzyme glycerol-3-phosphate acyltransferase esterifies an acyl-group to the sn-1 position of sn-glycerol 3-phosphate to form 1-acyl-sn-glycerol 3-phosphate (lysophosphatidic acid or LPA). Third, the enzyme 1-acyl-sn-glycerol-3-phosphate acyltransferase converts LPA into phosphatidic acid (PA or 1,2-diacyl-sn-glycerol 3-phosphate) by esterifying an acyl-group to the sn-2 position of the glycerol backbone. PA is then transferred to the inner mitochondrial membrane to continue cardiolipin synthesis. Fourth, magnesium-dependent phosphatidate cytidylyltransferase catalyzes the conversion of PA into CDP-diacylglycerol. Fifth, CDP-diacylglycerol--glycerol-3-phosphate 3-phosphatidyltransferase synthesizes phosphatidylglycerophosphate (PGP). Sixth, phosphatidylglycerophosphatase and protein-tyrosine phosphatase dephosphorylates PGP to form phosphatidylglycerol (PG). Last, cardiolipin synthase catalyzes the synthesis of cardiolipin by transferring a phosphatidyl group from a second CDP-diacylglycerol to PG. It requires a divalent metal cation cofactor.

Reactions among these elements:
1. Dihydroxyacetone phosphate + NADH => Glycerol 3-phosphate + NAD; catalysed by Glycerol-3-phosphate dehydrogenase [NAD(+)], cytoplasmic (GPD1)
2. Decanoyl-CoA + Glycerol 3-phosphate => Coenzyme A + LysoPA(10:0/0:0); catalysed by Glycerol-3-phosphate acyltransferase (GPAM), glycerol-3-phosphate acyltransferase

Proteins:
Glycerol-3-phosphate dehydrogenase [NAD(+)], cytoplasmic (GPD1, P21695); 1-Acyl-sn-glycerol-3-phosphate acyltransferase epsilon (AGPAT5, Q9NUQ2); Phosphatidate cytidylyltransferase 2 (CDS2, O95674); CDP-diacylglycerol--glycerol-3-phosphate 3-phosphatidyltransferase, mitochondrial (PGS1, Q32NB8); Phosphatidylglycerophosphatase and protein-tyrosine phosphatase 1 (PTPMT1, Q8WUK0); Cardiolipin synthase (CRLS1, Q9UJA2); Glycerol-3-phosphate acyltransferase

Genes in the diagram:
GPAM

Metabolites:
CDP-DG(i-13:0/i-21:0); Coenzyme A; Cytidine monophosphate; Cytidine triphosphate; Decanoyl-CoA; Dihydroxyacetone phosphate; Glycerol 3-phosphate; Hydrogen Ion; LysoPA(10:0/0:0); NAD; NADH; PG(16:0/16:0); Phosphate; Pyrophosphate; Undecanoyl-CoA; Water

References:
PMID 16678169, PMID 21173190, PMID 22409430, PMID 16460752, PMID 24549054, PMID 7772607, PMID 14702039, PMID 17974005